AGORA2 Bifidobacterium asteroides Hma3: Glycerophospholipid metabolism
Organism: Bifidobacterium asteroides Hma3
117 reactions and 10 genes.

1. myristoyl-1-acylglycerol-3-phosphate O-acyltransferase, EC 2.3.1.51
   1-tetradecanoyl-sn-glycerol 3-phosphate + Tetradecanoyl-CoA (n-C14:0CoA) -> CoA + 1,2-ditetradecanoyl-sn-glycerol 3-phosphate  (cytosol)
   Genes: JF71_RS01470 or JF71_RS03270

2. CDP-diacylglycerol synthetase (n-C14:0), EC 2.7.7.41
   CTP + H+ + 1,2-ditetradecanoyl-sn-glycerol 3-phosphate -> CDP-1,2-ditetradecanoylglycerol + Diphosphate  (cytosol)
   Genes: JF71_RS03720

3. Phosphatidylglycerol synthase (n-C14:0), EC 2.7.8.5
   CDP-1,2-ditetradecanoylglycerol + Glycerol 3-phosphate -> CMP + H+ + Phosphatidylglycerophosphate (ditetradecanoyl, n-C14:0)  (cytosol)
   Genes: JF71_RS03215 or JF71_RS04085 or JF71_RS03770

4. palmitoyl-1-acylglycerol-3-phosphate O-acyltransferase, EC 2.3.1.51
   1-hexadecanoyl-sn-glycerol 3-phosphate + Palmitoyl-CoA (n-C16:0CoA) -> CoA + 1,2-dihexadecanoyl-sn-glycerol 3-phosphate  (cytosol)
   Genes: JF71_RS03270 or JF71_RS01470

5. CDP-diacylglycerol synthetase (n-C16:0), EC 2.7.7.41
   CTP + H+ + 1,2-dihexadecanoyl-sn-glycerol 3-phosphate -> CDP-1,2-dihexadecanoylglycerol + Diphosphate  (cytosol)
   Genes: JF71_RS03720

6. Phosphatidylglycerol synthase (n-C16:0), EC 2.7.8.5
   CDP-1,2-dihexadecanoylglycerol + Glycerol 3-phosphate -> CMP + H+ + Phosphatidylglycerophosphate (dihexadecanoyl, n-C16:0)  (cytosol)
   Genes: JF71_RS03770 or JF71_RS04085 or JF71_RS03215

7. anteisopentadecanoyl-1-acylglycerol-3-phosphate O-acyltransferase, EC 2.3.1.51
   1-anteisopentadecanoyl-sn-glycerol 3-phosphate (12-methyl-tetradecanoyl, anteiso-C15) + fa4coa,Anteiso-C15:0 CoA Anteisopentadecanoyl-CoA -> CoA + H+ + 1,2-dianteisopentadecanoyl-sn-glycerol 3-phosphate (12-methyl-tetradecanoyl, anteiso-C15)  (cytosol)
   Genes: JF71_RS03270 or JF71_RS01470

8. anteisopentadecanoyl-phosphatidate cytidylyltransferase, EC 2.7.7.41
   CTP + H+ + 1,2-dianteisopentadecanoyl-sn-glycerol 3-phosphate (12-methyl-tetradecanoyl, anteiso-C15) -> CDP-1,2-dianteisopentadecanoylglycerol (12-methyl-tetradecanoyl, anteiso-C15) + Diphosphate  (cytosol)
   Genes: JF71_RS03720

9. anteisopentadecanoyl-CDPdiacylglycerolsn-glycerol-3-phosphate 3-phosphatidyltransferase, EC 2.7.8.5
   CDP-1,2-dianteisopentadecanoylglycerol (12-methyl-tetradecanoyl, anteiso-C15) + Glycerol 3-phosphate -> CMP + H+ + Phosphatidylglycerophosphate (12-methyl-tetradecanoyl, anteiso-C15)  (cytosol)
   Genes: JF71_RS04085 or JF71_RS03770 or JF71_RS03215

10. isotetradecanoyl-1-acylglycerol-3-phosphate O-acyltransferase, EC 2.3.1.51
   1-isotetradecanoyl-sn-glycerol 3-phosphate (12-methyl-tridecanoyl, iso-C14) + fa1coa,Iso-C14:0 CoA Isotetradecanoyl-CoA -> CoA + H+ + 1,2-diisotetradecanoyl-sn-glycerol 3-phosphate (12-methyl-tridecanoyl, iso-C14)  (cytosol)
   Genes: JF71_RS03270 or JF71_RS01470

11. isotetradecanoyl-phosphatidate cytidylyltransferase, EC 2.7.7.41
   CTP + H+ + 1,2-diisotetradecanoyl-sn-glycerol 3-phosphate (12-methyl-tridecanoyl, iso-C14) -> CDP-1,2-diisotetradecanoylglycerol (12-methyl-tridecanoyl, iso-C14) + Diphosphate  (cytosol)
   Genes: JF71_RS03720

12. isotetradecanoyl-CDPdiacylglycerolsn-glycerol-3-phosphate 3-phosphatidyltransferase, EC 2.7.8.5
   CDP-1,2-diisotetradecanoylglycerol (12-methyl-tridecanoyl, iso-C14) + Glycerol 3-phosphate -> CMP + H+ + Phosphatidylglycerophosphate (12-methyltridecanoyl, iso-C14)  (cytosol)
   Genes: JF71_RS03215 or JF71_RS03770 or JF71_RS04085

13. isopentadecanoyl-1-acylglycerol-3-phosphate O-acyltransferase, EC 2.3.1.51
   1-isopentadecanoyl-sn-glycerol 3-phosphate (13-methyl-tetradecanoyl, iso-C15) + fa3coa,Iso-C15:0 CoA Isopentadecanoyl-CoA -> CoA + H+ + 1,2-diisopentadecanoyl-sn-glycerol 3-phosphate (13-methyl-tetradecanoyl, iso-C15)  (cytosol)
   Genes: JF71_RS01470 or JF71_RS03270

14. isopentadecanoyl-phosphatidate cytidylyltransferase, EC 2.7.7.41
   CTP + H+ + 1,2-diisopentadecanoyl-sn-glycerol 3-phosphate (13-methyl-tetradecanoyl, iso-C15) -> CDP-1,2-diisopentadecanoylglycerol (13-methyl-tetradecanoyl, iso-C15) + Diphosphate  (cytosol)
   Genes: JF71_RS03720

15. isopentadecanoyl-CDPdiacylglycerolsn-glycerol-3-phosphate 3-phosphatidyltransferase, EC 2.7.8.5
   CDP-1,2-diisopentadecanoylglycerol (13-methyl-tetradecanoyl, iso-C15) + Glycerol 3-phosphate -> CMP + H+ + Phosphatidylglycerophosphate (13-methyltetradecanoyl, iso-C15)  (cytosol)
   Genes: JF71_RS04085 or JF71_RS03770 or JF71_RS03215

16. isohexadecanoyl-1-acylglycerol-3-phosphate O-acyltransferase, EC 2.3.1.51
   1-isohexadecanoyl-sn-glycerol 3-phosphate (14-methyl-pentadecanoyl, iso-C16) + fa6coa,Iso-C16:0 CoA Isohexadecanoyl-CoA -> CoA + H+ + 1,2-diisohexadecanoyl-sn-glycerol 3-phosphate (14-methyl-pentadecanoyl, iso-C16)  (cytosol)
   Genes: JF71_RS01470 or JF71_RS03270

17. isohexadecanoyl-phosphatidate cytidylyltransferase, EC 2.7.7.41
   CTP + H+ + 1,2-diisohexadecanoyl-sn-glycerol 3-phosphate (14-methyl-pentadecanoyl, iso-C16) -> CDP-1,2-diisohexadecanoylglycerol (14-methyl-pentadecanoyl, iso-C16) + Diphosphate  (cytosol)
   Genes: JF71_RS03720

18. isohexadecanoyl-CDPdiacylglycerolsn-glycerol-3-phosphate 3-phosphatidyltransferase, EC 2.7.8.5
   CDP-1,2-diisohexadecanoylglycerol (14-methyl-pentadecanoyl, iso-C16) + Glycerol 3-phosphate -> CMP + H+ + Phosphatidylglycerophosphate (14-methylpentadecanoyl, iso-C16)  (cytosol)
   Genes: JF71_RS04085 or JF71_RS03770 or JF71_RS03215

19. 1-tetradecanoyl-sn-glycerol 3-phosphate O-acyltransferase (n-C12:0), EC 2.3.1.51
   1-acyl-sn-glycerol 3-phosphate(2-) + Dodecanoyl-ACP (n-C12:0ACP) -> acyl carrier protein + 1,2-didodecanoyl-sn-glycerol 3-phosphate  (cytosol)
   Genes: JF71_RS01470 or JF71_RS03270

20. 2-methylbutanoyl-CoA[acyl-carrier-protein] transferase, EC 2.3.1.180
   2-methylbutanoyl-CoA(4-) + acyl carrier protein <-> 2-methylbutanoyl-ACP,2-methylbutyryl-ACP + CoA  (cytosol)

21. 14-methyl-hexa-decanoyl-ACP[acyl-carrier-protein] transferase, EC 2.3.1.180
   14-methyl-hexa-decanoyl-ACP + CoA <-> acyl carrier protein + fa12coa,Anteiso-C17:0 CoA Anteisoheptadecanoyl-CoA  (cytosol)

22. 15-methyl-hexa-decanoyl-ACP[acyl-carrier-protein] transferase, EC 2.3.1.180
   15-methyl-hexa-decanoyl-ACP + CoA <-> acyl carrier protein + fa11coa, Iso-C17:0 CoA Isoheptadecanoyl-CoA  (cytosol)

23. 3-methylbutanoyl-CoA[acyl-carrier-protein] transferase, EC 2.3.1.180
   acyl carrier protein + Isovaleryl-CoA <-> 3-methylbutanoyl-ACP,isovaleryl-ACP + CoA  (cytosol)

24. stearyl-ACP[acyl-carrier-protein] transferase, EC 2.3.1.180
   CoA + Octadecanoyl-ACP (n-C18:0ACP) <-> acyl carrier protein + Stearoyl-CoA (n-C18:0CoA)  (cytosol)

25. stearoyl-1-acylglycerol-3-phosphate O-acyltransferase, EC 2.3.1.51
   1-octadecanoyl-sn-glycerol 3-phosphate + Stearoyl-CoA (n-C18:0CoA) -> CoA + 1,2-dioctadecanoyl-sn-glycerol 3-phosphate  (cytosol)
   Genes: JF71_RS01470 or JF71_RS03270

26. CDP-diacylglycerol synthetase (n-C18:0), EC 2.7.7.41
   CTP + H+ + 1,2-dioctadecanoyl-sn-glycerol 3-phosphate -> CDP-1,2-dioctadecanoylglycerol + Diphosphate  (cytosol)
   Genes: JF71_RS03720

27. Phosphatidylglycerol synthase (n-C18:0), EC 2.7.8.5
   CDP-1,2-dioctadecanoylglycerol + Glycerol 3-phosphate -> CMP + H+ + Phosphatidylglycerophosphate (dioctadecanoyl, n-C18:0)  (cytosol)
   Genes: JF71_RS03770 or JF71_RS04085 or JF71_RS03215

28. phosphatidylglycerol phosphate phosphatase (n-C18:0), EC 3.1.3.27
   H2O + Phosphatidylglycerophosphate (dioctadecanoyl, n-C18:0) -> Phosphatidylglycerol (dioctadecanoyl, n-C18:0) + phosphate  (cytosol)

29. stearoyl-cardiolipin synthase, EC 2.7.8.-
   2 Phosphatidylglycerol (dioctadecanoyl, n-C18:0) <-> cardiolipin (tetraoctadecanoyl, n-C18:0) + Glycerol  (cytosol)

30. anteisoheptadecanoyl-cardiolipin synthase, EC 2.7.8.-
   2 Phosphatidylglycerol (14-methyl-hexadecanoyl, anteiso-C17) <-> cardiolipin (14-methyl-hexadecanoyl, anteiso-C17) + Glycerol  (cytosol)

31. isoheptadecanoyl-cardiolipin synthase, EC 2.7.8.-
   2 Phosphatidylglycerol (15-methyl-hexadecanoyl, iso-C17) <-> cardiolipin (15-methyl-hexadecanoyl, iso-C17) + Glycerol  (cytosol)

32. Glycerol dehydrogenase, EC 1.1.1.6
   Glycerol + NAD+ -> glycerone + H+ + NADH  (cytosol)
   Genes: JF71_RS03565

33. Phospholipase A2 (phosphatidylglycerol, n-C18:0), EC 3.1.1.4
   H2O + Phosphatidylglycerol (dioctadecanoyl, n-C18:0) -> 1-Acyl-sn-glycero-3-phosphoglycerol (n-C18:0) + H+ + octadecanoate (n-C18:0)  (cytosol)

34. Lysophospholipase L1 (2-acylglycerophosphoglycerol, n-C18:0), EC 3.1.1.5
   1-Acyl-sn-glycero-3-phosphoglycerol (n-C18:0) + H2O -> Glycerophosphoglycerol + H+ + octadecanoate (n-C18:0)  (cytosol)
   Genes: JF71_RS00360

35. Glycerophosphodiester phosphodiesterase (Glycerophosphoglycerol), EC 3.1.4.46
   Glycerophosphoglycerol + H2O -> Glycerol 3-phosphate + Glycerol + H+  (cytosol)
   Genes: JF71_RS08115

36. anteisoheptadecanoyl-glycerol-3-phosphate O-acyltransferase, EC 2.3.1.15
   fa12coa,Anteiso-C17:0 CoA Anteisoheptadecanoyl-CoA + Glycerol 3-phosphate -> 1-anteisoheptadecanoyl-sn-glycerol 3-phosphate (14-methyl-hexadecanoyl, anteiso-C17) + CoA  (cytosol)

37. anteisoheptadecanoyl-1-acylglycerol-3-phosphate O-acyltransferase, EC 2.3.1.51
   1-anteisoheptadecanoyl-sn-glycerol 3-phosphate (14-methyl-hexadecanoyl, anteiso-C17) + fa12coa,Anteiso-C17:0 CoA Anteisoheptadecanoyl-CoA -> CoA + 1,2-dianteisoheptadecanoyl-sn-glycerol 3-phosphate (14-methyl-hexadecanoyl, anteiso-C17)  (cytosol)
   Genes: JF71_RS01470 or JF71_RS03270

38. anteisoheptadecanoyl-phosphatidate cytidylyltransferase, EC 2.7.7.41
   CTP + H+ + 1,2-dianteisoheptadecanoyl-sn-glycerol 3-phosphate (14-methyl-hexadecanoyl, anteiso-C17) -> CDP-1,2-dianteisoheptadecanoylglycerol (14-methyl-hexadecanoyl, anteiso-C17) + Diphosphate  (cytosol)
   Genes: JF71_RS03720

39. anteisoheptadecanoyl-CDPdiacylglycerolsn-glycerol-3-phosphate 3-phosphatidyltransferase, EC 2.7.8.5
   CDP-1,2-dianteisoheptadecanoylglycerol (14-methyl-hexadecanoyl, anteiso-C17) + Glycerol 3-phosphate -> CMP + H+ + Phosphatidylglycerophosphate (14-methyl-hexadecanoyl, anteiso-C17)  (cytosol)
   Genes: JF71_RS04085 or JF71_RS03770 or JF71_RS03215

40. anteisoheptadecanoyl-Phosphatidylglycerophosphate phosphohydrolase, EC 3.1.3.27
   H2O + Phosphatidylglycerophosphate (14-methyl-hexadecanoyl, anteiso-C17) -> Phosphatidylglycerol (14-methyl-hexadecanoyl, anteiso-C17) + phosphate  (cytosol)

41. anteisoheptadecanoyl-CDPdiacylglycerol-serine O-phosphatidyltransferase, EC 2.7.8.8
   CDP-1,2-dianteisoheptadecanoylglycerol (14-methyl-hexadecanoyl, anteiso-C17) + L-serine -> CMP + H+ + Phosphatidylserine (14-methyl-hexadecanoyl, anteiso-C17)  (cytosol)

42. anteisoheptadecanoyl-phosphatidylserine decarboxylase, EC 4.1.1.65
   H+ + Phosphatidylserine (14-methyl-hexadecanoyl, anteiso-C17) -> CO2 + Phosphatidylethanolamine (14-methyl-hexadecanoyl, anteiso-C17)  (cytosol)

43. anteisoheptadecanoyl-phosphatidic acid phosphatase, EC 3.1.3.4
   H2O + 1,2-dianteisoheptadecanoyl-sn-glycerol 3-phosphate (14-methyl-hexadecanoyl, anteiso-C17) -> 1,2-Dianteisoheptadecanoyl-sn-glycerol + phosphate  (cytosol)

44. anteisoheptadecanoyl-UDP-glucosyltransferase (monoglucosyl)
   1,2-Dianteisoheptadecanoyl-sn-glycerol + UDPglucose <-> H+ + Monoglucosyl-1,2 dianteisoheptadecanoylglycerol + UDP  (cytosol)

45. anteisoheptadecanoyl-UDP-glucosyltransferase (diglucosyl)
   Monoglucosyl-1,2 dianteisoheptadecanoylglycerol + UDPglucose <-> Diglucosyl-1,2 dianteisoheptadecanoylglycerol + H+ + UDP  (cytosol)

46. isoheptadecanoyl-glycerol-3-phosphate O-acyltransferase, EC 2.3.1.15
   Glycerol 3-phosphate + fa11coa, Iso-C17:0 CoA Isoheptadecanoyl-CoA -> 1-isoheptadecanoyl-sn-glycerol 3-phosphate (15-methyl-hexadecanoyl, iso-C17) + CoA  (cytosol)

47. isoheptadecanoyl-1-acylglycerol-3-phosphate O-acyltransferase, EC 2.3.1.51
   1-isoheptadecanoyl-sn-glycerol 3-phosphate (15-methyl-hexadecanoyl, iso-C17) + fa11coa, Iso-C17:0 CoA Isoheptadecanoyl-CoA -> CoA + 1,2-diisoheptadecanoyl-sn-glycerol 3-phosphate (15-methyl-hexadecanoyl, iso-C17)  (cytosol)
   Genes: JF71_RS01470 or JF71_RS03270

48. isoheptadecanoyl-phosphatidate cytidylyltransferase, EC 2.7.7.41
   CTP + H+ + 1,2-diisoheptadecanoyl-sn-glycerol 3-phosphate (15-methyl-hexadecanoyl, iso-C17) -> CDP-1,2-diisoheptadecanoylglycerol (15-methyl-hexadecanoyl, iso-C17) + Diphosphate  (cytosol)
   Genes: JF71_RS03720

49. isoheptadecanoyl-CDPdiacylglycerolsn-glycerol-3-phosphate 3-phosphatidyltransferase, EC 2.7.8.5
   CDP-1,2-diisoheptadecanoylglycerol (15-methyl-hexadecanoyl, iso-C17) + Glycerol 3-phosphate -> CMP + H+ + Phosphatidylglycerophosphate (15-methyl-hexadecanoyl, iso-C17)  (cytosol)
   Genes: JF71_RS03770 or JF71_RS04085 or JF71_RS03215

50. isoheptadecanoyl-Phosphatidylglycerophosphate phosphohydrolase, EC 3.1.3.27
   H2O + Phosphatidylglycerophosphate (15-methyl-hexadecanoyl, iso-C17) -> Phosphatidylglycerol (15-methyl-hexadecanoyl, iso-C17) + phosphate  (cytosol)

51. isoheptadecanoyl-CDPdiacylglycerol-serine O-phosphatidyltransferase, EC 2.7.8.8
   CDP-1,2-diisoheptadecanoylglycerol (15-methyl-hexadecanoyl, iso-C17) + L-serine -> CMP + H+ + Phosphatidylserine (15-methyl-hexadecanoyl, iso-C17)  (cytosol)

52. isoheptadecanoyl-phosphatidylserine decarboxylase, EC 4.1.1.65
   H+ + Phosphatidylserine (15-methyl-hexadecanoyl, iso-C17) -> CO2 + Phosphatidylethanolamine (15-methyl-hexadecanoyl, iso-C17)  (cytosol)

53. isoheptadecanoyl-phosphatidic acid phosphatase, EC 3.1.3.4
   H2O + 1,2-diisoheptadecanoyl-sn-glycerol 3-phosphate (15-methyl-hexadecanoyl, iso-C17) -> 1,2-Diisoheptadecanoyl-sn-glycerol + phosphate  (cytosol)

54. glycerol-3-phosphate cytidylyltransferase, EC 2.7.7.39
   CTP + Glycerol 3-phosphate + H+ -> CDPglycerol + Diphosphate  (cytosol)

55. Glycerol-3-Phosphate Dehydrogenase (NAD), EC 1.1.1.94
   Glycerol 3-phosphate + NAD+ <-> Dihydroxyacetone phosphate + H+ + NADH  (cytosol)
   Genes: JF71_RS01475

56. glycerol-3-phosphate dehydrogenase (NADP), EC 1.1.1.94
   Glycerol 3-phosphate + NADP+ -> Dihydroxyacetone phosphate + H+ + NADPH  (cytosol)
   Genes: JF71_RS01475

57. Phosphatidylglycerol synthase (n-C12:0), EC 2.7.8.5
   CDP-1,2-didodecanoylglycerol + Glycerol 3-phosphate -> CMP + H+ + Phosphatidylglycerophosphate (didodecanoyl, n-C12:0)  (cytosol)
   Genes: JF71_RS03770 or JF71_RS04085 or JF71_RS03215

58. Phosphatidylglycerol synthase (n-C14:1), EC 2.7.8.5
   CDP-1,2-ditetradec-7-enoylglycerol + Glycerol 3-phosphate -> CMP + H+ + Phosphatidylglycerophosphate (ditetradec-7-enoyl, n-C14:1)  (cytosol)
   Genes: JF71_RS03215 or JF71_RS04085 or JF71_RS03770

59. Phosphatidylglycerol synthase (n-C16:1), EC 2.7.8.5
   CDP-1,2-dihexadec-9-enoylglycerol + Glycerol 3-phosphate -> CMP + H+ + Phosphatidylglycerophosphate (dihexadec-9-enoyl, n-C16:1)  (cytosol)
   Genes: JF71_RS04085 or JF71_RS03770 or JF71_RS03215

60. Phosphatidylglycerol synthase (n-C18:1), EC 2.7.8.5
   CDP-1,2-dioctadec-11-enoylglycerol + Glycerol 3-phosphate -> CMP + H+ + Phosphatidylglycerophosphate (dioctadec-11-enoyl, n-C18:1)  (cytosol)
   Genes: JF71_RS03770 or JF71_RS04085 or JF71_RS03215

61. Phosphatidylserine syntase (n-C18:0), EC 2.7.8.8
   CDP-1,2-dioctadecanoylglycerol + L-serine -> CMP + H+ + phosphatidylserine (dioctadecanoyl, n-C18:0)  (cytosol)

62. Phosphatidylserine decarboxylase (n-C18:0), EC 4.1.1.65
   H+ + phosphatidylserine (dioctadecanoyl, n-C18:0) -> CO2 + phosphatidylethanolamine (dioctadecanoyl, n-C18:0)  (cytosol)

63. CDP-diacylglycerol synthetase (n-C12:0), EC 2.7.7.41
   CTP + H+ + 1,2-didodecanoyl-sn-glycerol 3-phosphate -> CDP-1,2-didodecanoylglycerol + Diphosphate  (cytosol)
   Genes: JF71_RS03720

64. 1-tetradecanoyl-sn-glycerol 3-phosphate O-acyltransferase (n-C14:0), EC 2.3.1.51
   1-tetradecanoyl-sn-glycerol 3-phosphate + Myristoyl-ACP (n-C14:0ACP) -> acyl carrier protein + 1,2-ditetradecanoyl-sn-glycerol 3-phosphate  (cytosol)
   Genes: JF71_RS01470 or JF71_RS03270

65. 1-tetradec-7-enoyl-sn-glycerol 3-phosphate O-acyltransferase (n-C14:1), EC 2.3.1.51
   1-tetradec-7-enoyl-sn-glycerol 3-phosphate + cis-tetradec-7-enoyl-[acyl-carrier protein] (n-C14:1) -> acyl carrier protein + 1,2-ditetradec-7-enoyl-sn-glycerol 3-phosphate  (cytosol)
   Genes: JF71_RS01470 or JF71_RS03270

66. CDP-diacylglycerol synthetase (n-C14:1), EC 2.7.7.41
   CTP + H+ + 1,2-ditetradec-7-enoyl-sn-glycerol 3-phosphate -> CDP-1,2-ditetradec-7-enoylglycerol + Diphosphate  (cytosol)
   Genes: JF71_RS03720

67. 1-hexadecanoyl-sn-glycerol 3-phosphate O-acyltransferase (n-C16:0), EC 2.3.1.51
   1-hexadecanoyl-sn-glycerol 3-phosphate + Palmitoyl-ACP (n-C16:0ACP) -> acyl carrier protein + 1,2-dihexadecanoyl-sn-glycerol 3-phosphate  (cytosol)
   Genes: JF71_RS01470 or JF71_RS03270

68. 1-hexadec-7-enoyl-sn-glycerol 3-phosphate O-acyltransferase (n-C16:1), EC 2.3.1.51
   1-hexadec-9-enoyl-sn-glycerol 3-phosphate + cis-hexadec-9-enoyl-[acyl-carrier protein] (n-C16:1) -> acyl carrier protein + 1,2-dihexadec-9-enoyl-sn-glycerol 3-phosphate  (cytosol)
   Genes: JF71_RS01470 or JF71_RS03270

69. CDP-diacylglycerol synthetase (n-C16:1), EC 2.7.7.41
   CTP + H+ + 1,2-dihexadec-9-enoyl-sn-glycerol 3-phosphate -> CDP-1,2-dihexadec-9-enoylglycerol + Diphosphate  (cytosol)
   Genes: JF71_RS03720

70. 1-octadecanoyl-sn-glycerol 3-phosphate O-acyltransferase (n-C18:0), EC 2.3.1.51
   1-octadecanoyl-sn-glycerol 3-phosphate + Octadecanoyl-ACP (n-C18:0ACP) -> acyl carrier protein + 1,2-dioctadecanoyl-sn-glycerol 3-phosphate  (cytosol)
   Genes: JF71_RS01470 or JF71_RS03270

71. 1-octadec-7-enoyl-sn-glycerol 3-phosphate O-acyltransferase (n-C18:1), EC 2.3.1.51
   1-octadec-11-enoyl-sn-glycerol 3-phosphate + cis-octadec-11-enoyl-[acyl-carrier protein] (n-C18:1) -> acyl carrier protein + 1,2-dioctadec-11-enoyl-sn-glycerol 3-phosphate  (cytosol)
   Genes: JF71_RS03270 or JF71_RS01470

72. CDP-diacylglycerol synthetase (n-C18:1), EC 2.7.7.41
   CTP + H+ + 1,2-dioctadec-11-enoyl-sn-glycerol 3-phosphate -> CDP-1,2-dioctadec-11-enoylglycerol + Diphosphate  (cytosol)
   Genes: JF71_RS03720

73. diacylglycerol kinase (n-C18:0), EC 2.7.1.107
   1,2-Diacyl-sn-glycerol (dioctadecanoyl, n-C18:0) + ATP -> ADP + H+ + 1,2-dioctadecanoyl-sn-glycerol 3-phosphate  (cytosol)

74. Glycerophosphodiester Phosphodiesterase (Glycerophosphocholine), EC 3.1.4.2, 3.1.4.46
   sn-Glycero-3-phosphocholine + H2O -> Choline + Glycerol 3-phosphate + H+  (cytosol)
   Genes: JF71_RS08115

75. Lysophospholipase L1 (2-acylglycerophosphotidate, n-C12:0), EC 3.1.1.5
   1-acyl-sn-glycerol 3-phosphate(2-) + H2O -> laurate + Glycerol 3-phosphate + H+  (cytosol)
   Genes: JF71_RS00360

76. Lysophospholipase L1 (2-acylglycerophosphotidate, n-C14:0), EC 3.1.1.5
   1-tetradecanoyl-sn-glycerol 3-phosphate + H2O -> Glycerol 3-phosphate + H+ + tetradecanoate (n-C14:0)  (cytosol)
   Genes: JF71_RS00360

77. Lysophospholipase L1 (2-acylglycerophosphotidate, n-C14:1), EC 3.1.1.5
   1-tetradec-7-enoyl-sn-glycerol 3-phosphate + H2O -> Glycerol 3-phosphate + H+ + tetradecenoate (n-C14:1)  (cytosol)
   Genes: JF71_RS00360

78. Lysophospholipase L1 (2-acylglycerophosphotidate, n-C16:0), EC 3.1.1.5
   1-hexadecanoyl-sn-glycerol 3-phosphate + H2O -> Glycerol 3-phosphate + H+ + Hexadecanoate (n-C16:0)  (cytosol)
   Genes: JF71_RS00360

79. Lysophospholipase L1 (2-acylglycerophosphotidate, n-C16:1), EC 3.1.1.5
   1-hexadec-9-enoyl-sn-glycerol 3-phosphate + H2O -> Glycerol 3-phosphate + H+ + Hexadecenoate (n-C16:1)  (cytosol)
   Genes: JF71_RS00360

80. Lysophospholipase L1 (2-acylglycerophosphotidate, n-C18:0), EC 3.1.1.5
   1-octadecanoyl-sn-glycerol 3-phosphate + H2O -> Glycerol 3-phosphate + H+ + octadecanoate (n-C18:0)  (cytosol)
   Genes: JF71_RS00360

81. Lysophospholipase L1 (2-acylglycerophosphotidate, n-C18:1), EC 3.1.1.5
   1-octadec-11-enoyl-sn-glycerol 3-phosphate + H2O -> Glycerol 3-phosphate + H+ + octadecenoate (n-C18:1)  (cytosol)
   Genes: JF71_RS00360

82. Lysophospholipase L1 (2-acylglycerophosphoethanolamine, n-C12:0), EC 3.1.1.5
   1-Acyl-sn-glycero-3-phosphoethanolamine (n-C12:0) + H2O -> laurate + sn-Glycero-3-phosphoethanolamine + H+  (cytosol)
   Genes: JF71_RS00360

83. Glycerophosphodiester phosphodiesterase (Glycerophosphoethanolamine), EC 3.1.4.46
   sn-Glycero-3-phosphoethanolamine + H2O -> Ethanolamine + Glycerol 3-phosphate + H+  (cytosol)
   Genes: JF71_RS08115

84. Lysophospholipase L1 (2-acylglycerophosphoethanolamine, n-C14:0), EC 3.1.1.5
   1-Acyl-sn-glycero-3-phosphoethanolamine (n-C14:0) + H2O -> sn-Glycero-3-phosphoethanolamine + H+ + tetradecanoate (n-C14:0)  (cytosol)
   Genes: JF71_RS00360

85. Lysophospholipase L1 (2-acylglycerophosphoethanolamine, n-C14:1), EC 3.1.1.5
   1-Acyl-sn-glycero-3-phosphoethanolamine (n-C14:1) + H2O -> sn-Glycero-3-phosphoethanolamine + H+ + tetradecenoate (n-C14:1)  (cytosol)
   Genes: JF71_RS00360

86. Lysophospholipase L1 (2-acylglycerophosphoethanolamine, n-C16:0), EC 3.1.1.5
   1-Acyl-sn-glycero-3-phosphoethanolamine (n-C16:0) + H2O -> sn-Glycero-3-phosphoethanolamine + H+ + Hexadecanoate (n-C16:0)  (cytosol)
   Genes: JF71_RS00360

87. Lysophospholipase L1 (2-acylglycerophosphoethanolamine, n-C16:1), EC 3.1.1.5
   1-Acyl-sn-glycero-3-phosphoethanolamine (n-C16:1) + H2O -> sn-Glycero-3-phosphoethanolamine + H+ + Hexadecenoate (n-C16:1)  (cytosol)
   Genes: JF71_RS00360

88. Lysophospholipase L1 (2-acylglycerophosphoethanolamine, n-C18:0), EC 3.1.1.5
   1-Acyl-sn-glycero-3-phosphoethanolamine (n-C18:0) + H2O -> sn-Glycero-3-phosphoethanolamine + H+ + octadecanoate (n-C18:0)  (cytosol)
   Genes: JF71_RS00360

89. Lysophospholipase L1 (2-acylglycerophosphoethanolamine, n-C18:1), EC 3.1.1.5
   1-Acyl-sn-glycero-3-phosphoethanolamine (n-C18:1) + H2O -> sn-Glycero-3-phosphoethanolamine + H+ + octadecenoate (n-C18:1)  (cytosol)
   Genes: JF71_RS00360

90. Lysophospholipase L1 (2-acylglycerophosphoglycerol, n-C12:0), EC 3.1.1.5
   1-Acyl-sn-glycero-3-phosphoglycerol (n-C12:0) + H2O -> laurate + Glycerophosphoglycerol + H+  (cytosol)
   Genes: JF71_RS00360

91. Lysophospholipase L1 (2-acylglycerophosphoglycerol, n-C14:0), EC 3.1.1.5
   1-Acyl-sn-glycero-3-phosphoglycerol (n-C14:0) + H2O -> Glycerophosphoglycerol + H+ + tetradecanoate (n-C14:0)  (cytosol)
   Genes: JF71_RS00360

92. Lysophospholipase L1 (2-acylglycerophosphoglycerol, n-C14:1), EC 3.1.1.5
   1-Acyl-sn-glycero-3-phosphoglycerol (n-C14:1) + H2O -> Glycerophosphoglycerol + H+ + tetradecenoate (n-C14:1)  (cytosol)
   Genes: JF71_RS00360

93. Lysophospholipase L1 (2-acylglycerophosphoglycerol, n-C16:0), EC 3.1.1.5
   1-Acyl-sn-glycero-3-phosphoglycerol (n-C16:0) + H2O -> Glycerophosphoglycerol + H+ + Hexadecanoate (n-C16:0)  (cytosol)
   Genes: JF71_RS00360

94. Lysophospholipase L1 (2-acylglycerophosphoglycerol, n-C16:1), EC 3.1.1.5
   1-Acyl-sn-glycero-3-phosphoglycerol (n-C16:1) + H2O -> Glycerophosphoglycerol + H+ + Hexadecenoate (n-C16:1)  (cytosol)
   Genes: JF71_RS00360

95. Lysophospholipase L1 (2-acylglycerophosphoglycerol, n-C18:1), EC 3.1.1.5
   1-Acyl-sn-glycero-3-phosphoglycerol (n-C18:1) + H2O -> Glycerophosphoglycerol + H+ + octadecenoate (n-C18:1)  (cytosol)
   Genes: JF71_RS00360

96. Lysophospholipase L2 (2-acylglycerophosphotidate, n-C12:0), EC 3.1.1.5
   2-dodecanoyl-sn-glycerol 3-phosphate + H2O -> laurate + Glycerol 3-phosphate + 2 H+  (cytosol)
   Genes: JF71_RS00360

97. Lysophospholipase L2 (2-acylglycerophosphotidate, n-C14:0), EC 3.1.1.5
   2-tetradecanoyl-sn-glycerol 3-phosphate + H2O -> Glycerol 3-phosphate + 2 H+ + tetradecanoate (n-C14:0)  (cytosol)
   Genes: JF71_RS00360

98. Lysophospholipase L2 (2-acylglycerophosphotidate, n-C14:1), EC 3.1.1.5
   2-tetradec-7-enoyl-sn-glycerol 3-phosphate + H2O -> Glycerol 3-phosphate + 2 H+ + tetradecenoate (n-C14:1)  (cytosol)
   Genes: JF71_RS00360

99. Lysophospholipase L2 (2-acylglycerophosphotidate, n-C16:0), EC 3.1.1.5
   2-hexadecanoyl-sn-glycerol 3-phosphate + H2O -> Glycerol 3-phosphate + 2 H+ + Hexadecanoate (n-C16:0)  (cytosol)
   Genes: JF71_RS00360

100. Lysophospholipase L2 (2-acylglycerophosphotidate, n-C16:1), EC 3.1.1.5
   2-hexadec-9-enoyl-sn-glycerol 3-phosphate + H2O -> Glycerol 3-phosphate + 2 H+ + Hexadecenoate (n-C16:1)  (cytosol)
   Genes: JF71_RS00360

101. Lysophospholipase L2 (2-acylglycerophosphotidate, n-C18:0), EC 3.1.1.5
   2-octadecanoyl-sn-glycerol 3-phosphate + H2O -> Glycerol 3-phosphate + 2 H+ + octadecanoate (n-C18:0)  (cytosol)
   Genes: JF71_RS00360

102. Lysophospholipase L2 (2-acylglycerophosphotidate, n-C18:1), EC 3.1.1.5
   2-octadec-11-enoyl-sn-glycerol 3-phosphate + H2O -> Glycerol 3-phosphate + 2 H+ + octadecenoate (n-C18:1)  (cytosol)
   Genes: JF71_RS00360

103. Lysophospholipase L2 (2-acylglycerophosphoethanolamine, n-C12:0), EC 3.1.1.5
   2-Acyl-sn-glycero-3-phosphoethanolamine (n-C12:0) + H2O -> laurate + sn-Glycero-3-phosphoethanolamine + H+  (cytosol)
   Genes: JF71_RS00360

104. Lysophospholipase L2 (2-acylglycerophosphoethanolamine, n-C14:0), EC 3.1.1.5
   2-Acyl-sn-glycero-3-phosphoethanolamine (n-C14:0) + H2O -> sn-Glycero-3-phosphoethanolamine + H+ + tetradecanoate (n-C14:0)  (cytosol)
   Genes: JF71_RS00360

105. Lysophospholipase L2 (2-acylglycerophosphoethanolamine, n-C14:1), EC 3.1.1.5
   2-Acyl-sn-glycero-3-phosphoethanolamine (n-C14:1) + H2O -> sn-Glycero-3-phosphoethanolamine + H+ + tetradecenoate (n-C14:1)  (cytosol)
   Genes: JF71_RS00360

106. Lysophospholipase L2 (2-acylglycerophosphoethanolamine, n-C16:0), EC 3.1.1.5
   2-Acyl-sn-glycero-3-phosphoethanolamine (n-C16:0) + H2O -> sn-Glycero-3-phosphoethanolamine + H+ + Hexadecanoate (n-C16:0)  (cytosol)
   Genes: JF71_RS00360

107. Lysophospholipase L2 (2-acylglycerophosphoethanolamine, n-C16:1), EC 3.1.1.5
   2-Acyl-sn-glycero-3-phosphoethanolamine (n-C16:1) + H2O -> sn-Glycero-3-phosphoethanolamine + H+ + Hexadecenoate (n-C16:1)  (cytosol)
   Genes: JF71_RS00360

108. Lysophospholipase L2 (2-acylglycerophosphoethanolamine, n-C18:0), EC 3.1.1.5
   2-Acyl-sn-glycero-3-phosphoethanolamine (n-C18:0) + H2O -> sn-Glycero-3-phosphoethanolamine + H+ + octadecanoate (n-C18:0)  (cytosol)
   Genes: JF71_RS00360

109. Lysophospholipase L2 (2-acylglycerophosphoethanolamine, n-C18:1), EC 3.1.1.5
   2-Acyl-sn-glycero-3-phosphoethanolamine (n-C18:1) + H2O -> sn-Glycero-3-phosphoethanolamine + H+ + octadecenoate (n-C18:1)  (cytosol)
   Genes: JF71_RS00360

110. Lysophospholipase L2 (2-acylglycerophosphoglycerol, n-C12:0), EC 3.1.1.5
   2-Acyl-sn-glycero-3-phosphoglycerol (n-C12:0) + H2O -> laurate + Glycerophosphoglycerol + H+  (cytosol)
   Genes: JF71_RS00360

111. Lysophospholipase L2 (2-acylglycerophosphoglycerol, n-C14:0), EC 3.1.1.5
   2-Acyl-sn-glycero-3-phosphoglycerol (n-C14:0) + H2O -> Glycerophosphoglycerol + H+ + tetradecanoate (n-C14:0)  (cytosol)
   Genes: JF71_RS00360

112. Lysophospholipase L2 (2-acylglycerophosphoglycerol, n-C14:1), EC 3.1.1.5
   2-Acyl-sn-glycero-3-phosphoglycerol (n-C14:1) + H2O -> Glycerophosphoglycerol + H+ + tetradecenoate (n-C14:1)  (cytosol)
   Genes: JF71_RS00360

113. Lysophospholipase L2 (2-acylglycerophosphoglycerol, n-C16:0), EC 3.1.1.5
   2-Acyl-sn-glycero-3-phosphoglycerol (n-C16:0) + H2O -> Glycerophosphoglycerol + H+ + Hexadecanoate (n-C16:0)  (cytosol)
   Genes: JF71_RS00360

114. Lysophospholipase L2 (2-acylglycerophosphoglycerol, n-C16:1), EC 3.1.1.5
   2-Acyl-sn-glycero-3-phosphoglycerol (n-C16:1) + H2O -> Glycerophosphoglycerol + H+ + Hexadecenoate (n-C16:1)  (cytosol)
   Genes: JF71_RS00360

115. Lysophospholipase L2 (2-acylglycerophosphoglycerol, n-C18:0), EC 3.1.1.5
   2-Acyl-sn-glycero-3-phosphoglycerol (n-C18:0) + H2O -> Glycerophosphoglycerol + H+ + octadecanoate (n-C18:0)  (cytosol)
   Genes: JF71_RS00360

116. Lysophospholipase L2 (2-acylglycerophosphoglycerol, n-C18:1), EC 3.1.1.5
   2-Acyl-sn-glycero-3-phosphoglycerol (n-C18:1) + H2O -> Glycerophosphoglycerol + H+ + octadecenoate (n-C18:1)  (cytosol)
   Genes: JF71_RS00360

117. Malonyl-ACP synthase
   Acetoacetyl-ACP + CO2 + CoA -> Acetyl-CoA + H+ + Malonyl-[acyl-carrier protein]  (cytosol)

Genes: JF71_RS01470, JF71_RS03270, JF71_RS03720, JF71_RS01475, JF71_RS03565, JF71_RS08115, JF71_RS00360, JF71_RS03770, JF71_RS04085, JF71_RS03215